Path2Models BMID000000142140: Fatty acid degradation
Organism: Dactylococcopsis salina PCC 8305
2 reactions and 3 genes.
The model assigns no subsystems; reactions are grouped by the KEGG pathway of their KEGG reaction, so a group may be only a fragment of its pathway. Arrows are two-way because the pipeline did not curate directions.

reaction | equation | compartment | EC | gene rule | PMID
primary_alcohol:NAD+ oxidoreductase | H(+) + NADH(2-) + aldehyde <-> NAD(+) + a primary alcohol | intracellular | 1.1.1.1, 1.1.1.71 | Dacsa_1752 or Dacsa_2889 | -
Palmitate:CoA ligase (AMP-forming) | diphosphate(3-) + AMP + palmitoyl-CoA <-> palmitate + CoA + ATP | intracellular | 6.2.1.12, 6.2.1.3 | Dacsa_2412 | -